One subsystem of faecalibacterium_taiwanense (brovolia/bacmodel), a genome-scale metabolic model of Faecalibacterium taiwanense: 6 reactions and 2 genes.

1. glutamine racemase, EC 5.1.1.10, 5.1.1.1
   L-Glutamine <-> D-Glutamine  (cytosol)
   Genes: scaffold5_size311984_6
   KEGG R00579; MetaNetX MNXR106589

2. serine racemase, EC 5.1.1.10, 5.1.1.1
   L-Serine <-> D-Serine  (cytosol)
   Genes: scaffold5_size311984_6
   KEGG R00589; MetaNetX MNXR104348

3. ornithine racemase, EC 5.1.1.10, 5.1.1.1
   Ornithine <-> D-Ornithine  (cytosol)
   Genes: scaffold5_size311984_6
   KEGG R00672; MetaNetX MNXR106636

4. 2-Amino-3-mercaptopropionic acid racemase, EC 5.1.1.10, 5.1.1.1
   L-Cysteine <-> D-Cysteine  (cytosol)
   Genes: scaffold5_size311984_6
   KEGG R00903; MetaNetX MNXR106740

5. L-2-Aminoadipate:2-oxoglutarate aminotransferase, EC 2.6.1.39
   2-Oxoglutarate + L-2-Aminoadipate <-> L-Glutamate + 2-Oxoadipate  (cytosol)
   Genes: scaffold1_size448814_217
   KEGG R01939; MetaNetX MNXR95160

6. amino-acid racemase, EC 5.1.1.10, 5.1.1.1
   L-Amino acid <-> D-Amino acid  (cytosol)
   Genes: scaffold5_size311984_6
   KEGG R01265; MetaNetX MNXR106895

Genes: scaffold5_size311984_6, scaffold1_size448814_217

Subsystem: L-lysine degradation V